AGORA2 Escherichia coli DEC2E: Pentose phosphate pathway
Organism: Escherichia coli DEC2E
30 reactions and 45 genes.

reaction | equation | compartment | EC | gene rule | PMID
5-dehydro-D-gluconate reductase | 5-Dehydro-D-gluconate + H+ + NADPH ⇌ D-gluconate + NADP+ | cytosol | 1.1.1.69 | BD19_RS08455 or WP_000627842.1 | -
Gluconate dehydratase | D-gluconate → 2-Dehydro-3-deoxy-D-gluconate + H2O | cytosol | 4.2.1.39 | WP_001273783.1 | -
gluconokinase | ATP + D-gluconate → 6-Phospho-D-gluconate + ADP + H+ | cytosol | 2.7.1.12 | (WP_000108320.1 or BD19_RS08445 or BD19_RS05770) or (BD19_RS05770 or BD19_RS08445 or WP_000108320.1) | -
6-phosphogluconate dehydratase | 6-Phospho-D-gluconate → 2-Dehydro-3-deoxy-D-gluconate 6-phosphate + H2O | cytosol | 4.2.1.12 | 868142.3.1628_2.peg | -
2-dehydro-3-deoxy-phosphogluconate aldolase | 2-Dehydro-3-deoxy-D-gluconate 6-phosphate → Glyceraldehyde 3-phosphate + Pyruvate | cytosol | 4.1.2.14 | - | -
2-Deoxy-D-ribose-5-phosphate acetaldehyde-lyase | 2-deoxy-D-ribose 5-phosphate(2-) ⇌ Acetaldehyde + Glyceraldehyde 3-phosphate | cytosol | 4.1.2.4 | BD19_RS23660 | -
Transaldolase | Glyceraldehyde 3-phosphate + Sedoheptulose 7-phosphate ⇌ D-Erythrose 4-phosphate + D-Fructose 6-phosphate | cytosol | 2.2.1.2 | 868142.3.2405_41.peg or 868142.3.47_41.peg | -
Sedoheptulose 1,7-bisphosphate D-glyceraldehyde-3-phosphate-lyase | Sedoheptulose 1,7-bisphosphate ⇌ Dihydroxyacetone phosphate + D-Erythrose 4-phosphate | cytosol | 4.1.2.13 | BD19_RS08755 or BD19_RS13010 or WP_000440775.1 | -
Transketolase | D-Erythrose 4-phosphate + D-xylulose 5-phosphate(2-) ⇌ D-Fructose 6-phosphate + Glyceraldehyde 3-phosphate | cytosol | 2.2.1.1 | 868142.3.2406_42.peg or 868142.3.2905_42.peg or 868142.3.4035_42.peg | -
D-xylulose-5-phosphate:thiamin diphosphate glycolaldehydetransferase | H+ + Thiamine diphosphate + D-xylulose 5-phosphate(2-) ⇌ alpha,beta-Dihydroxyethyl-ThDP + Glyceraldehyde 3-phosphate | cytosol | - | WP_000006814.1 | -
Transketolase | alpha-D-Ribose 5-phosphate + D-xylulose 5-phosphate(2-) ⇌ Glyceraldehyde 3-phosphate + Sedoheptulose 7-phosphate | cytosol | 2.2.1.1 | 868142.3.2406_42.peg or 868142.3.2905_42.peg or 868142.3.4035_42.peg | -
ATPSedoheptulose 7-phosphate 1-phosphotransferase | ATP + Sedoheptulose 7-phosphate → ADP + H+ + Sedoheptulose 1,7-bisphosphate | cytosol | 2.7.1.11 | BD19_RS02985 | -
Phosphogluconate Dehydrogenase | 6-Phospho-D-gluconate + NADP+ → CO2 + NADPH + D-ribulose 5-phosphate(2-) | cytosol | 1.1.1.351, 1.1.1.44 | 868142.3.1870_18.peg | -
Ribulose 5-Phosphate 3-Epimerase | D-ribulose 5-phosphate(2-) ⇌ D-xylulose 5-phosphate(2-) | cytosol | 5.1.3.1 | WP_000816280.1 or BD19_RS06035 | -
Ribose-5-Phosphate Isomerase | alpha-D-Ribose 5-phosphate ⇌ D-ribulose 5-phosphate(2-) | cytosol | 5.3.1.6 | - | -
Deoxyribokinase | ATP + 2-deoxy-D-ribose → 2-deoxy-D-ribose 5-phosphate(2-) + ADP + H+ | cytosol | 2.7.1.15 | BD19_RS23265 or WP_000285497.1 or BD19_RS03930 or WP_000196715.1 or WP_001339851.1 | -
2-Deoxy-D-Ribose 1-Phosphate 1, 5-Phosphomutase Ec:5.4.2.7 | 2-Deoxy-D-ribose 1-phosphate ⇌ 2-deoxy-D-ribose 5-phosphate(2-) | cytosol | 5.4.2.7 | (WP_000816471.1 or BD19_RS23650 or WP_000090650.1) or BD19_RS01365 | -
glucose 6-phosphate dehydrogenase | D-Glucose 6-phosphate + NADP+ → 6-phospho-D-glucono-1,5-lactone + H+ + NADPH | cytosol | - | WP_000301727.1 or BD19_RS14475 | -
Glucose dehydrogenase (ubiquinone-8 as acceptor), periplasmatic | D-glucose [periplasm] + H2O [periplasm] + Ubiquinone-8 [cytosol] → D-gluconate [periplasm] + H+ [periplasm] + Ubiquinol-8 [cytosol] | several | - | - | -
beta-D-Glucose:quinone 1-oxoreductase (menaquinone) | beta D-glucose + Menaquinone 8 ⇌ Gluconolactone + Menaquinol 8 | cytosol | - | 868142.3.171_17.peg | -
beta-D-Glucose:quinone 1-oxoreductase (ubiquinone), irreversible | beta D-glucose + Ubiquinone-8 → Gluconolactone + Ubiquinol-8 | cytosol | - | 868142.3.171_17.peg | -
ATP:Sedoheptulose 1-Phosphotransferase | Sedoheptulose + ATP ⇌ Sedoheptulose 1-phosphate + ADP + H+ | cytosol | 2.7.1.3 | BD19_RS02640 | -
L-idonate 5-dehydrogenase | 5-Dehydro-D-gluconate + H+ + NADH ⇌ L-Idonate + NAD+ | cytosol | 1.1.1.264 | (BD19_RS08450 or WP_001197411.1) or (WP_001197411.1 or BD19_RS08450) | -
L-indonate 5-dehydrogenase (NADP) | 5-Dehydro-D-gluconate + H+ + NADPH → L-Idonate + NADP+ | cytosol | 1.1.1.264 | (WP_001197411.1 or BD19_RS08450) or (BD19_RS08450 or WP_001197411.1) | -
Phosphopentomutase | alpha-D-Ribose 1-phosphate ⇌ alpha-D-Ribose 5-phosphate | cytosol | 5.4.2.-, 5.4.2.2, 5.4.2.7 | (WP_000816471.1 or BD19_RS23650 or WP_000090650.1) or (BD19_RS16850 or WP_000775765.1) or BD19_RS01365 | -
Phosphoribosylpyrophosphate Synthetase | ATP + alpha-D-Ribose 5-phosphate ⇌ AMP + H+ + 5-Phospho-alpha-D-ribose 1-diphosphate | cytosol | 2.7.6.1 | (BD19_RS17600 or WP_001298109.1) or WP_000226819.1 | -
Ribokinase | ATP + D-ribose → ADP + H+ + alpha-D-Ribose 5-phosphate | cytosol | 2.7.1.15 | WP_000196715.1 or WP_001339851.1 or BD19_RS23265 or WP_000285497.1 or BD19_RS03930 | -
D-Ribulokinase | ATP + D-ribulose → ADP + H+ + D-ribulose 5-phosphate(2-) | cytosol | 2.7.1.47 | WP_001195612.1 or BD19_RS12975 | -
L-ribulokinase (L-ribulose) | ATP + L-Ribulose → ADP + H+ + L-Ribulose 5-phosphate | cytosol | 2.7.1.16 | - | -
Xylulokinase | ATP + D-xylulose → ADP + H+ + D-xylulose 5-phosphate(2-) | cytosol | 2.7.1.17 | BD19_RS13080 or BD19_RS05095 | -